YL58 (AGStecher/OMM12-Resource): glucosinolate biosynthesis from trihomomethionine
Organism: Blautia producta
7 reactions and 2 genes.

1. L-Cysteine hydrogen-sulfide-lyase (deaminating; pyruvate-forming), EC 4.4.1.13, 4.4.1.6, 4.4.1.8
   H2O + L-Cysteine → H+ + Pyruvate + NH3 + H2S  (cytosol)
   Genes: QQQ93901_1 or QQQ95382_1

2. L-Cystine L-Cysteine-lyase (deaminating), EC 4.4.1.13, 4.4.1.6, 4.4.1.8
   H2O + L-Cystine ⇌ Pyruvate + NH3 + Thiocysteine  (cytosol)
   Genes: QQQ93901_1 or QQQ95382_1

3. Cystathionine L-homocysteine-lyase (deaminating), EC 4.4.1.13, 4.4.1.6, 4.4.1.8
   H2O + Cystathionine → Pyruvate + NH3 + Homocysteine  (cytosol)
   Genes: QQQ93901_1 or QQQ95382_1

4. Selenocystathionine L-homocysteine-lyase (deaminating), EC 4.4.1.13, 4.4.1.6, 4.4.1.8
   H2O + Selenocystathionine → Pyruvate + NH3 + Selenohomocysteine  (cytosol)
   Genes: QQQ93901_1 or QQQ95382_1

5. S-Alkyl-L-cysteine alkylthiol-lyase (deaminating), EC 4.4.1.13, 4.4.1.6, 4.4.1.8
   H2O + H+ + S-Alkyl-L-cysteine → Pyruvate + NH3 + Alkyl thiol  (cytosol)
   Genes: QQQ93901_1 or QQQ95382_1

6. RS-CH2-CH(NH3+)COO- thiol-lyase (deaminating), EC 4.4.1.13, 4.4.1.6, 4.4.1.8
   H2O + H+ + S-Aryl-L-cysteine → Pyruvate + NH3 + RSH  (cytosol)
   Genes: QQQ93901_1 or QQQ95382_1

7. L-cystathionine L-homocysteine-lyase (deaminating; pyruvate-forming), EC 4.4.1.13, 4.4.1.6, 4.4.1.8
   H2O + (2R)-2-azaniumyl-4-{[(2R)-2-azaniumyl-2-carboxylatoethyl]sulfanyl}butanoate → Pyruvate + NH3 + Homocysteine  (cytosol)
   Genes: QQQ93901_1 or QQQ95382_1